SRR9220650.asm1 (Gibbons-Lab/2021_microbiome_course_data): Transport, Outer Membrane
Organism: an organism or community that the file does not name
91 reactions and 27 genes.
The model file names no subsystems; reactions are grouped by the subsystem or pathway that their identifiers have in BiGG, VMH, KEGG or MetaCyc, so a group may be only a fragment of its pathway.

1. 1,4-alpha-D-glucan transport via diffusion (extracellular to periplasm) irreversible (14GLUCANtexi), EC 2.4.1.161
   1,4-alpha-D-glucan [extracellular space] → 1,4-alpha-D-glucan [periplasm]
   Genes: k141_152_113

2. 2 5 diketo D gluconate transport via diffusion  extracellular to periplasm (25DKGLCNtex)
   2,5-diketo-D-gluconate [extracellular space] ⇌ 2,5-diketo-D-gluconate [periplasm]

3. 3-methylbutanoic acid transport via diffusion (extracellular to periplasm) (3MBtex)
   3-Methylbutanoic acid [extracellular space] ⇌ 3-Methylbutanoic acid [periplasm]

4. 3OXOADPt LPAREN ex RPAREN (3OXOADPt_ex)
   3-Oxoadipate [extracellular space] ⇌ 3-Oxoadipate [periplasm]

5. P-aminobenzoyl glutamate transport via diffusion (extracellular to periplasm) (4ABZGLUtex)
   4-aminobenzoyl-glutamate [extracellular space] ⇌ 4-aminobenzoyl-glutamate [periplasm]
   Genes: k141_105_224 or k141_141_18 or k141_77_59 or k141_77_659

6. 4 Oxopentanoate transport via diffusion (4OXPTNtex)
   4 Oxopentanoate [extracellular space] ⇌ 4 Oxopentanoate [periplasm]

7. 6 acetylthiohexanoic acid transport via diffusion  extracellular to periplasm (6ATHAtexi)
   6 acetylthiohexanoic acid [extracellular space] → 6 acetylthiohexanoic acid [periplasm]

8. N-acetylneuraminate transport via diffusion (extracellular to periplasm) (ACNAMtex)
   N-Acetylneuraminate [extracellular space] ⇌ N-Acetylneuraminate [periplasm]
   Genes: k141_115_9 or k141_141_18 or k141_77_59

9. Adenosine transport via diffusion (extracellular to periplasm) (ADNtex)
   Adenosine [extracellular space] ⇌ Adenosine [periplasm]
   Genes: k141_105_92

10. Ai2 transport, outer membrane (AI2tex)
   (2R,4S)-2-methyl-2,3,3,4-tetrahydroxytetrahydrofuran [extracellular space] ⇌ (2R,4S)-2-methyl-2,3,3,4-tetrahydroxytetrahydrofuran [periplasm]
   Genes: k141_105_224 or k141_141_18 or k141_77_59 or k141_77_659

11. L Alaninylhistidine transport via diffusion  extracellular to periplasm (ALAHIStex)
   L alaninylhistidine [extracellular space] ⇌ L alaninylhistidine [periplasm]

12. L Alaninylleucine transport via diffusion  extracellular to periplasm (ALALEUtex)
   L alaninylleucine [extracellular space] ⇌ L alaninylleucine [periplasm]

13. L Alaninylthreonine transport via diffusion  extracellular to periplasm (ALATHRtex)
   L alaninylthreonine [extracellular space] ⇌ L alaninylthreonine [periplasm]

14. L Alaninyltryptophan transport via diffusion  extracellular to periplasm (ALATRPtex)
   L alaninyltryptophan [extracellular space] ⇌ L alaninyltryptophan [periplasm]

15. Ampicilin transport  extracellular (APCtex)
   Ampicillin [extracellular space] ⇌ Ampicillin [periplasm]

16. Arsenate transporter (extracellular to periplasm) (ASO4tex)
   Arsenate [extracellular space] ⇌ Arsenate [periplasm]

17. Benzyl alcohol transport via diffusion (extraorganism to periplasm) (BZALCtex)
   Benzyl alcohol [periplasm] ⇌ Benzyl alcohol [extracellular space]

18. Benzoate transport via diffusion (extracellular to periplasm) (BZtex)
   Benzoate [extracellular space] ⇌ Benzoate [periplasm]

19. L Carnosine transport via diffusion  extracellular to periplasm (CARNtex)
   L-Carnosine [extracellular space] ⇌ L-Carnosine [periplasm]

20. Catechol transport via diffusion  extracellular to periplasm (CATECHOLtex)
   Catechol [extracellular space] ⇌ Catechol [periplasm]

21. Chloramphenicol transport via TolC system (CMtpp)
   Chloramphenicol [periplasm] + H+ [periplasm] → Chloramphenicol [extracellular space] + H+ [cytosol]
   Genes: (k141_105_41 and k141_105_42 and k141_28_223) or (k141_105_41 and k141_105_42 and k141_48_37) or (k141_105_41 and k141_28_223 and k141_79_210) or (k141_28_75 and k141_28_76 and k141_28_77)

22. Coprogen transport via ton system (extracellular) (CPGNtonex)
   Coprogen [extracellular space] + H+ [periplasm] → Coprogen [periplasm] + H+ [cytosol]
   Genes: (k141_28_263 and k141_28_264 and k141_77_492) or (k141_28_263 and k141_28_264 and k141_77_264 and k141_77_492)

23. Creatine transport via diffusion  extracellular to periplasm (CREATtex)
   Creatine cytosol [extracellular space] ⇌ Creatine cytosol [periplasm]

24. Cupper transport via ton system  extracellular (CU2tonex)
   Copper [extracellular space] + H+ [periplasm] → Copper [periplasm] + H+ [cytosol]
   Genes: k141_28_263 and k141_28_264

25. Deoxyadenosine transport via diffusion (extracellular to periplasm) (DADNtex)
   Deoxyadenosine [extracellular space] ⇌ Deoxyadenosine [periplasm]
   Genes: k141_105_92

26. Deoxycytidine transport via diffusion (extracellular to periplasm) (DCYTtex)
   Deoxycytidine [extracellular space] ⇌ Deoxycytidine [periplasm]
   Genes: k141_105_92

27. Fatty acid (dodecanoate) transport via facilitated irreversible diffusion (extracellular to periplasm) (DDCAtexi)
   Dodecanoate (n-C12:0) [extracellular space] → Dodecanoate (n-C12:0) [periplasm]
   Genes: k141_79_108

28. D ornithine transport via diffusion  extracellular to periplasm (DORNtex)
   D-Ornithine [extracellular space] ⇌ D-Ornithine [periplasm]

29. Doxorubicin transport via TolC system (DOXRBCNtpp)
   Doxorubicin [periplasm] + H+ [periplasm] → Doxorubicin [extracellular space] + H+ [cytosol]
   Genes: (k141_105_41 and k141_105_42 and k141_28_223) or (k141_105_41 and k141_28_223 and k141_79_210)

30. Deoxyuridine transport via diffusion (extracellular to periplasm) (DURItex)
   Deoxyuridine [extracellular space] ⇌ Deoxyuridine [periplasm]
   Genes: k141_105_92

31. D valine transport via diffusion  extracellular to periplasm (DVALtex)
   D Valine [extracellular space] ⇌ D Valine [periplasm]

32. FAD transport, outer membrane (FADtex)
   FAD [periplasm] ⇌ FAD [extracellular space]
   Genes: k141_105_224 or k141_141_18 or k141_77_59 or k141_77_659

33. Ferric-dicitrate transport via ton system (extracellular) (FE3DCITtonex)
   Fe(III)dicitrate [extracellular space] + H+ [periplasm] → Fe(III)dicitrate [periplasm] + H+ [cytosol]
   Genes: (k141_184_13 and k141_28_263 and k141_28_264) or (k141_184_13 and k141_28_263 and k141_28_264 and k141_77_492) or (k141_28_263 and k141_28_264 and k141_46_2 and k141_77_492)

34. Ferric 2,3-dihydroxybenzoylserine transport via ton system (extracellular) (FE3DHBZStonex)
   Ferric 2,3-dihydroxybenzoylserine [extracellular space] + H+ [periplasm] → Ferric 2,3-dihydroxybenzoylserine [periplasm] + H+ [cytosol]
   Genes: (k141_28_263 and k141_28_264 and k141_77_492) or (k141_141_78 and k141_28_263 and k141_28_264 and k141_77_492) or (k141_28_263 and k141_28_264 and k141_48_268 and k141_77_492)

35. Fe(III)hydroxamine transport via ton system (extracellular) (FE3HOXtonex)
   Fe(III)hydroxamate [extracellular space] + H+ [periplasm] → Fe(III)hydroxamate [periplasm] + H+ [cytosol]
   Genes: (k141_28_263 and k141_28_264 and k141_77_492) or (k141_146_241 and k141_28_263 and k141_28_264 and k141_77_492)

36. Fe-enterobactin transport via ton system (extracellular) (FEENTERtonex)
   Fe-enterobactin [extracellular space] + H+ [periplasm] → Fe-enterobactin [periplasm] + H+ [cytosol]
   Genes: (k141_28_263 and k141_28_264 and k141_48_60) or (k141_28_263 and k141_28_264 and k141_77_492) or (k141_28_263 and k141_28_264 and k141_48_60 and k141_77_492)

37. Ferroxamine transport via ton system (extracellular) (FEOXAMtonex)
   Generic ferrioxamine-Fe-III [extracellular space] + H+ [periplasm] → Generic ferrioxamine-Fe-III [periplasm] + H+ [cytosol]
   Genes: (k141_146_241 and k141_28_263 and k141_28_264) or (k141_28_263 and k141_28_264 and k141_77_492) or (k141_146_241 and k141_28_263 and k141_28_264 and k141_77_492)

38. FMN transport, outer membrane (FMNtex)
   FMN C17H19N4O9P [periplasm] ⇌ FMN C17H19N4O9P [extracellular space]
   Genes: k141_105_224 or k141_141_18 or k141_77_59 or k141_77_659

39. Fusidic acid transport via TolC system (FUSAtpp)
   Fusidic acid [periplasm] + H+ [periplasm] → Fusidic acid [extracellular space] + H+ [cytosol]
   Genes: (k141_105_41 and k141_105_42 and k141_28_223) or (k141_105_41 and k141_28_223 and k141_79_210)

40. L Glycinylglutamine transport via diffusion  extracellular to periplasm (GLYGLNtex)
   L glycinylglutamine [extracellular space] ⇌ L glycinylglutamine [periplasm]

41. L Histidinylglycine transport via diffusion  extracellular to periplasm (GLYGLUtex)
   L glycinylglutamate [extracellular space] ⇌ L glycinylglutamate [periplasm]

42. L Glycinylglycine transport via diffusion  extracellular to periplasm (GLYGLYtex)
   Glycylglycine [extracellular space] ⇌ Glycylglycine [periplasm]

43. L Glycinylmethionine transport via diffusion  extracellular to periplasm (GLYMETtex)
   L Glycinylmethionine [extracellular space] ⇌ L Glycinylmethionine [periplasm]

44. L GlyPhe transport via diffusion  extracellular to periplasm (GLYPHEtex)
   Glycylphenylalanine [extracellular space] ⇌ Glycylphenylalanine [periplasm]

45. L Glycinylserine transport via diffusion  extracellular to periplasm (GLYSERtex)
   L glycinylserine [extracellular space] ⇌ L glycinylserine [periplasm]

46. Guanine transport via diffusion (extracellular to periplasm) (GUAtex)
   Guanine [extracellular space] ⇌ Guanine [periplasm]
   Genes: k141_105_92

47. S 3 Hydroxyacetylthio acid transport diffusion C40  extracellularperiplasm (HAT40tex)
   3 Hydroxy 4 acetylthiobutanoic acid [periplasm] ⇌ 3 Hydroxy 4 acetylthiobutanoic acid [extracellular space]

48. Bicarbonate transport via diffusion (extracellular to periplasm) (HCO3tex)
   Bicarbonate [extracellular space] ⇌ Bicarbonate [periplasm]

49. Hexadecanoate transport via facilitated irreversible diffusion (extracellular to periplasm) (HDCAtexi)
   Hexadecanoate (n-C16:0) [extracellular space] → Hexadecanoate (n-C16:0) [periplasm]
   Genes: k141_79_108

50. Hexadecenoate transport via facilitated irreversible diffusion (extracellular to periplasm) (HDCEAtexi)
   Hexadecenoate (n-C16:1) [extracellular space] → Hexadecenoate (n-C16:1) [periplasm]
   Genes: k141_79_108

51. L Histidinylglycine transport via diffusion  extracellular to periplasm (HISGLYtex)
   L histidinylglycine [extracellular space] ⇌ L histidinylglycine [periplasm]

52. L Histidinylhistidine transport via diffusion  extracellular to periplasm (HISHIStex)
   L histidinylhistidine [extracellular space] ⇌ L histidinylhistidine [periplasm]

53. 4-hydroxyphenylacetate transport via diffusion (extracellular to periplasm) (HPAtex)
   4-Hydroxyphenylacetate [extracellular space] ⇌ 4-Hydroxyphenylacetate [periplasm]
   Genes: k141_105_224 or k141_141_18 or k141_77_59 or k141_77_659

54. Heptanoate transport via diffusion  extracellular to periplasm (HPAtexi)
   Heptanoate [extracellular space] → Heptanoate [periplasm]

55. Indole 3 acetate transport  exterior (IND3ACtex)
   Indole 3 acetate [periplasm] ⇌ Indole 3 acetate [extracellular space]

56. Inosine transport via diffusion (extracellular to periplasm) (INStex)
   Inosine [extracellular space] ⇌ Inosine [periplasm]
   Genes: k141_105_92

57. Leucylleucine transport via diffusion  extracellular to periplasm (LEULEUtex)
   Leucylleucine [extracellular space] ⇌ Leucylleucine [periplasm]

58. Linoleic acid  n C182  transport periplasm (LNLCtexi)
   Linoleic acid (all cis C18:2) n-6 [extracellular space] → Linoleic acid (all cis C18:2) n-6 [periplasm]

59. Maltohexaose transport via diffusion (extracellular to periplasm) irreversible (MALTHXtexi)
   Maltohexaose [extracellular space] → Maltohexaose [periplasm]
   Genes: k141_152_113

60. MaltopentaoseMaltotriose transport via diffusion (extracellular to periplasm) irreversible (MALTPTtexi)
   Maltopentaose [extracellular space] → Maltopentaose [periplasm]
   Genes: k141_152_113

61. Maltotriose transport via diffusion (extracellular to periplasm) irreversible (MALTTRtexi)
   Maltotriose [extracellular space] → Maltotriose [periplasm]
   Genes: k141_152_113

62. MaltotetraoseMaltotriose transport via diffusion (extracellular to periplasm) irreversible (MALTTTRtexi)
   Maltotetraose [extracellular space] → Maltotetraose [periplasm]
   Genes: k141_152_113

63. MaltoseMaltotriose transport via diffusion (extracellular to periplasm) irreversible (MALTtexi)
   Maltose [extracellular space] → Maltose [periplasm]
   Genes: k141_152_113

64. 1-O-methyl-Beta-D-glucuronate via diffusion (extracellular) (METGLCURtex)
   1-O-methyl-Beta-D-glucuronate [extracellular space] ⇌ 1-O-methyl-Beta-D-glucuronate [periplasm]
   Genes: k141_105_224 or k141_141_18 or k141_77_59 or k141_77_659

65. Myo-inositol phosphate transport via diffusion (extracellular to periplasm) (MINOHPtexi)
   Myo-Inositol hexakisphosphate [extracellular space] → Myo-Inositol hexakisphosphate [periplasm]

66. M xylene  outer membrane porin transport (M_Xylt1)
   M-Xylene [extracellular space] ⇌ M-Xylene [periplasm]

67. Nonanoate transport via diffusion  extracellular to periplasm (NONAtexi)
   Nonanoate [extracellular space] → Nonanoate [periplasm]

68. Octadecanoate transport via facilitated irreversible diffusion (extracellular to periplasm) (OCDCAtexi)
   Octadecanoate (n-C18:0) [extracellular space] → Octadecanoate (n-C18:0) [periplasm]
   Genes: k141_79_108

69. Octadecenoate (n-C18:1) transport via facilitated irreversible diffusion (extracellular to periplasm) (OCDCEAtexi)
   Octadecenoate (n-C18:1) [extracellular space] → Octadecenoate (n-C18:1) [periplasm]
   Genes: k141_79_108

70. Phenylethanol transport difusion (PEALtex)
   Phenylethyl alcohol [extracellular space] ⇌ Phenylethyl alcohol [periplasm]

71. Pentasulfonate transport via diffusion  extracellular to periplasm (PENTSOtex)
   Pentanesulfonate [extracellular space] ⇌ Pentanesulfonate [periplasm]

72. 1  Phenyldecanoic acid transport via diffusion  extracellular to periplasm (PHEDCAtexi)
   10 Phenyldecanoic acid [extracellular space] → 10 Phenyldecanoic acid [periplasm]

73. 7 Phenylheptanoic acid transport via diffusion  extracellular to periplasm (PHEHPAtexi)
   7 Phenylheptanoic acid [extracellular space] → 7 Phenylheptanoic acid [periplasm]

74. 6 Phenylhexanoic transport via diffusion  extracellular to periplasm (PHEHXAtexi)
   6 Phenylhexanoic acid [extracellular space] → 6 Phenylhexanoic acid [periplasm]

75. 9 Phenylnonanoic acid transport via diffusion  extracellular to periplasm (PHENONAtexi)
   9 Phenylnonanoic acid [extracellular space] → 9 Phenylnonanoic acid [periplasm]

76. 8 Phenyloctanoic acid transport via diffusion  extracellular to periplasm (PHEOCTAtexi)
   8 Phenyloctanoic acid [extracellular space] → 8 Phenyloctanoic acid [periplasm]

77. 5 Phenylvaleric acid transport via diffusion  extracellular to periplasm (PHEPTtexi)
   5 phenylvaleric acid [extracellular space] → 5 phenylvaleric acid [periplasm]

78. Pentanoate transport via diffusion (extracellular to periplasm) (PTAtex)
   Pentanoate [extracellular space] ⇌ Pentanoate [periplasm]

79. 6E  Octadec 6 enoic acid transport via facilitated irreversible diffusion  extracellular to periplasm (PTSLAtexi)
   Petroselaidic acid [extracellular space] → Petroselaidic acid [periplasm]

80. P xylene  outer membrane porin transport (P_Xylt1)
   P-methyltoluene [extracellular space] ⇌ P-methyltoluene [periplasm]

81. Salmochelin S4 Fe III transport via ton system extracellular (SALCHS4FEtonex)
   H+ [periplasm] + Salmochelin-S4-Fe-III [extracellular space] → H+ [cytosol] + Salmochelin-S4-Fe-III [periplasm]
   Genes: (k141_141_78 and k141_28_263 and k141_28_264 and k141_77_492) or (k141_28_263 and k141_28_264 and k141_48_60 and k141_77_492)

82. Siroheme ton dependend transport system  extracellular to periplasm (SHEMEtonex)
   H+ [periplasm] + Siroheme [extracellular space] → H+ [cytosol] + Siroheme [periplasm]
   Genes: k141_28_263 and k141_28_264 and k141_61_15

83. Trinitrotoluene transport via diffusion  extracellular to periplasm  irreversible (TNTtex)
   2 4 6 Trinitrotoluene [extracellular space] → 2 4 6 Trinitrotoluene [periplasm]

84. Tetradecanoate transport via facilitated irreversible diffusion (extracellular to periplasm) (TTDCAtexi)
   Tetradecanoate (n-C14:0) [extracellular space] → Tetradecanoate (n-C14:0) [periplasm]
   Genes: k141_79_108

85. Tetradecenoate transport via facilitated irreversible diffusion (extracellular to periplasm) (TTDCEAtexi)
   Tetradecenoate (n-C14:1) [extracellular space] → Tetradecenoate (n-C14:1) [periplasm]
   Genes: k141_79_108

86. Tetracycline transport via TolC system (TTRCYCtpp)
   H+ [periplasm] + Tetracycline [periplasm] → H+ [cytosol] + Tetracycline [extracellular space]
   Genes: (k141_105_41 and k141_105_42 and k141_28_223) or (k141_105_41 and k141_105_42 and k141_48_37) or (k141_105_41 and k141_28_223 and k141_79_210) or (k141_28_75 and k141_28_76 and k141_28_77)

87. Uridine transport via diffusion (extracellular to periplasm) (URItex)
   Uridine [extracellular space] ⇌ Uridine [periplasm]
   Genes: k141_105_92

88. Novobiocin transport via diffusion (extracellular to periplasm) (NOVBCNtex)
   Novobiocin [extracellular space] ⇌ Novobiocin [periplasm]
   Genes: none (spontaneous)

89. Novobiocin transport via TolC system (NOVBCNtpp)
   H+ [periplasm] + Novobiocin [periplasm] → H+ [cytosol] + Novobiocin [extracellular space]
   Genes: (k141_105_41 and k141_105_42 and k141_28_223) or (k141_105_41 and k141_28_223 and k141_79_210)

90. Protoheme transport irreversible out via diffusion (periplasm to extracellular) (PHEMEtiex)
   Protoheme [periplasm] → Protoheme [extracellular space]

91. Heme ton dependend transport system  extracellular to periplasm (PHEMEtonex)
   H+ [periplasm] + Protoheme [extracellular space] → H+ [cytosol] + Protoheme [periplasm]
   Genes: k141_28_263 and k141_28_264 and k141_61_15